The Consensus Genome-Scale Metabolic Model of Yeast (hongzhonglu/digital_cell_course): Amino sugar and nucleotide sugar metabolism
Organism: Saccharomyces cerevisiae S288C
7 reactions and 8 genes.

1. phosphoacetylglucosamine mutase, EC 5.4.2.3
   N-acetyl-D-glucosamine 6-phosphate <-> N-acetyl-alpha-D-glucosamine 1-phosphate  (cytoplasm)
   Genes: PCM1
   Evidence: PMID 8174553
   KEGG R08193; MetaNetX MNXR111765

2. UDP-N-acetylglucosamine diphosphorylase, EC 2.7.7.23
   H+ + N-acetyl-alpha-D-glucosamine 1-phosphate + UTP <-> diphosphate + UDP-N-acetyl-alpha-D-glucosamine  (cytoplasm)
   Genes: QRI1
   Evidence: PMID 16408321
   KEGG R00416; MetaNetX MNXR106519

3. chitin synthase, EC 2.4.1.16
   UDP-N-acetyl-alpha-D-glucosamine -> chitin + H+ + UDP  (cytoplasm)
   Genes: CHS3 or CHS2 or CHS1
   Evidence: PMID 16408321
   KEGG R02335; MetaNetX MNXR107446

4. phosphoglucosamine mutase, EC 5.4.2.3
   alpha-D-glucosamine 1-phosphate <-> alpha-D-glucosamine 6-phosphate  (cytoplasm)
   Genes: PCM1
   Evidence: PMID 8174553
   KEGG R02060; MetaNetX MNXR102526

5. glucosamine-6-phosphate deaminase
   alpha-D-glucosamine 6-phosphate + H2O -> ammonium + D-fructose 6-phosphate  (cytoplasm)
   Evidence: PMID 369615
   MetaNetX MNXR125024

6. NADH:ferricytochrome-b5 oxidoreductase, EC 1.6.2.2
   NADH + 2 Ferricytochrome b5 <-> H+ + NAD + 2 Ferrocytochrome b5  (endoplasmic reticulum membrane)
   Genes: CBR1 or PGA3
   KEGG R00100; MetaNetX MNXR106388
   Note: added after new annotation (PR #142)

7. NADH-cytochrome b5 reductase 1 (EC 1.6.2.2) (Microsomal cytochrome b reductase) (P35)
   NADH + 2 Ferricytochrome b5 <-> H+ + NAD + 2 Ferrocytochrome b5  (mitochondrion)
   Genes: CBR1 or MCR1 or PGA3
   KEGG R00100; MetaNetX MNXR106388
   Note: added after new annotation (PR #142)

Genes: CHS3, CHS2, CHS1, PCM1, QRI1, CBR1, PGA3, MCR1